De Novo Triacylglycerol Biosynthesis TG(18:3(9Z,12Z,15Z)/14:0/22:6(4Z,7Z,10Z,13Z,16Z,19Z)) (SMP0131836, PW133504)

Organism: Mus musculus
Category: Metabolite Pathway / Metabolic
Propagated by homology from PW016986

Summary:
A triglyceride (TG, triacylglycerol, TAG, or triacylglyceride) is an ester derived from glycerol and three fatty acids. Triglycerides are the main constituents of body fat in humans and other animals, as well as vegetable fat. They are also present in the blood to enable the bidirectional transference of adipose fat and blood glucose from the liver, and are a major component of human skin oils. (Wikipedia) De novo biosynthesis of triglycerides is also known as the phosphatidic acid pathway, and it is mainly associated with the liver and adipose tissue. All membrane-localized enzymes are coloured dark green in the image. First, dihydroxyacetone phosphate (or glycerone phosphate) from glycolysis is used by the cytosolic enzyme glycerol-3-phosphate dehydrogenase [NAD(+)] to synthesize sn-glycerol 3-phosphate. Second, the mitochondrial outer membrane enzyme glycerol-3-phosphate acyltransferase esterifies an acyl-group to the sn-1 position of sn-glycerol 3-phosphate to form 1-acyl-sn-glycerol 3-phosphate (lysophosphatidic acid or LPA). The next three steps are localized to the endoplasmic reticulum membrane. The enzyme 1-acyl-sn-glycerol-3-phosphate acyltransferase converts LPA into phosphatidic acid (1,2-diacyl-sn-glycerol 3-phosphate) by esterifying an acyl-group to the sn-2 position of the glycerol backbone. Next, magnesium-dependent phosphatidate phosphatase catalyzes the conversion of phosphatidic acid into diacylglycerol. Last, the enzyme diacylglycerol O-acyltransferase synthesizes triacylglycerol from diacylglycerol and a fatty acyl-CoA.

Proteins:
Glycerol-3-phosphate dehydrogenase [NAD(+)], cytoplasmic (Gpd1, P13707)

Metabolites:
Coenzyme A; DG(18:3(9Z,12Z,15Z)/14:0/0:0); Dihydroxyacetone phosphate; Docosahexaenoyl-CoA; Glycerol 3-phosphate; Hydrogen Ion; LysoPA(18:3(9Z,12Z,15Z)/0:0); NAD; NADH; PA(18:3(9Z,12Z,15Z)/14:0); Phosphate; Tetradecanoyl-CoA ; TG(18:3(9Z,12Z,15Z)/14:0/22:6(4Z,7Z,10Z,13Z,16Z,19Z))[iso6]; Water; α-Linolenoyl-CoA

Reactions among these elements:
1. Dihydroxyacetone phosphate + NADH => Glycerol 3-phosphate + NAD; enzyme: Glycerol-3-phosphate dehydrogenase [NAD(+)], cytoplasmic (Gpd1)
2. α-Linolenoyl-CoA + Glycerol 3-phosphate => Coenzyme A + LysoPA(18:3(9Z,12Z,15Z)/0:0); enzyme: Glycerol-3-phosphate acyltransferase (Gpam)
3. LysoPA(18:3(9Z,12Z,15Z)/0:0) + Tetradecanoyl-CoA  => Coenzyme A + PA(18:3(9Z,12Z,15Z)/14:0); enzyme: 1-Acyl-sn-glycerol-3-phosphate acyltransferase
4. PA(18:3(9Z,12Z,15Z)/14:0) + Water => DG(18:3(9Z,12Z,15Z)/14:0/0:0) + Phosphate; enzyme: Phosphatidate phosphatase
5. DG(18:3(9Z,12Z,15Z)/14:0/0:0) + Docosahexaenoyl-CoA => TG(18:3(9Z,12Z,15Z)/14:0/22:6(4Z,7Z,10Z,13Z,16Z,19Z))[iso6] + Coenzyme A; enzyme: Diacylglycerol O-acyltransferase

References:
PMID 3027100, PMID 3755721, PMID 3015943, PMID 1721057, PMID 16682971, PMID 16141072, PMID 9299423, PMID 14656967, PMID 15367102, PMID 11792863, PMID 11138012, PMID 9789033